One subsystem of AGORA2 Lactobacillus paracasei LPC 37, a genome-scale metabolic model of Lactobacillus paracasei LPC 37, version 2.01: 16 reactions and 22 genes.
Reactions are grouped by the subsystem they have in other AGORA2 strains.

reaction | equation | compartment | EC | gene rule | PMID
aspartate kinase, irreversible | L-aspartate + ATP → 4-Phospho-L-aspartate + ADP | cytoplasm | - | 1051656.3.1210.peg or 1051656.3.1512.peg | -
aspartate-semialdehyde dehydrogenase | L-Aspartate 4-semialdehyde + NADP+ + phosphate ⇌ 4-Phospho-L-aspartate + H+ + NADPH | cytoplasm | 1.2.1.11 | 1051656.3.1514_2.peg | -
Choline sulfate sulfohydrolase | Choline sulfate + H2O → Choline + H+ + sulfate | cytoplasm | 3.1.6.6 | WP_003586704.1 or LCALPC37_RS04365 | -
choline dehydrogenase | Choline + NAD+ → betaine aldehyde + H+ + NADH | cytoplasm | 1.1.1.-, 1.1.1.1 | LCALPC37_RS12575 or LCALPC37_RS03810 or LCALPC37_RS06255 or WP_003569211.1 | -
L-Serine hydro-lyase (adding homocysteine) | Hydrogen sulfide + L-serine → L-cysteine + H2O | cytoplasm | - | WP_004559989.1 or LCALPC37_RS03315 | -
glycine cleavage complex | S-Aminomethyldihydrolipoylprotein + 5,6,7,8-Tetrahydrofolate → Dihydrolipolprotein + 5,10-Methylenetetrahydrofolate + Ammonium | cytoplasm | 2.1.2.10 | (LCALPC37_RS13680 and unknown gene) or LCALPC37_RS13430 or WP_003584859.1 | -
glycine-cleavage complex | Dihydrolipolprotein + NAD+ → H+ + Lipoylprotein + NADH | cytoplasm | 1.8.1.4 | (LCALPC37_RS13680 and unknown genes and LCALPC37_RS13680 and unknown gene) | -
Glycine Hydroxymethyltransferase, Reversible | L-serine + 5,6,7,8-Tetrahydrofolate ⇌ Glycine + H2O + 5,10-Methylenetetrahydrofolate | cytoplasm | 2.1.2.1 | 1051656.3.50.peg | -
glycerate dehydrogenase | H+ + 3-hydroxypyruvate + NADH ⇌ D-glycerate + NAD+ | cytoplasm | 1.1.1.29 | LCALPC37_RS05885 or LCALPC37_RS05885 or LCALPC37_RS05885 | -
Glycerate dehydrogenase (NADP) | H+ + 3-hydroxypyruvate + NADPH ⇌ D-glycerate + NADP+ | cytoplasm | 1.1.1.79, 1.1.1.81 | LCALPC37_RS05885 or LCALPC37_RS05885 | -
homoserine dehydrogenase (NADH) | L-homoserine + NAD+ ⇌ L-Aspartate 4-semialdehyde + H+ + NADH | cytoplasm | 1.1.1.3 | 1051656.3.1209.peg | -
homoserine dehydrogenase (NADPH) | L-homoserine + NADP+ ⇌ L-Aspartate 4-semialdehyde + H+ + NADPH | cytoplasm | 1.1.1.3 | 1051656.3.1209.peg | -
homoserine kinase | ATP + L-homoserine → ADP + H+ + O-phosphonato-L-homoserine(2-) | cytoplasm | 2.7.1.39 | 1051656.3.1207_6.peg | -
Threonine Synthase | H2O + O-phosphonato-L-homoserine(2-) → phosphate + L-threonine | cytoplasm | 4.2.3.1 | 1051656.3.1208.peg | -
L-Threonine Deaminase | L-threonine → 2-Oxobutanoate + Ammonium | cytoplasm | 4.3.1.19 | 1051656.3.417_2.peg | -
3-Phospho-D-glycerateNAD+ 2-oxidoreductase | 3-Phospho-D-glycerate + NAD+ ⇌ 3-phosphonatooxypyruvate(3-) + H+ + NADH | cytoplasm | 1.1.1.95 | 1051656.3.2839.peg or 1051656.3.413.peg | -

Subsystem: Glycine, serine, alanine, and threonine metabolism